Other glycan degradation - Corynebacterium pseudotuberculosis 3/99-5
KEGG pathway cpl00511
Organism: Corynebacterium pseudotuberculosis 3/99-5 (Prokaryotes > Bacteria > Actinomycetota > Corynebacterium)
Projected from a reference pathway through KEGG orthologs, so not all of it need apply to this organism.
Class: Metabolism > Glycan biosynthesis and metabolism

## Genes
nanH (Cp3995_0391): Neuraminidase (sialidase) [K01186; EC 3.2.1.18]
